# Cardiolipin Biosynthesis CL(10:0/10:0/11:0/i-22:0) (SMP0175339, PW177031)

Organism: Homo sapiens
Category: Metabolite Pathway / Metabolic

## Reactions among these elements
1. Dihydroxyacetone phosphate + NADH => Glycerol 3-phosphate + NAD; catalyst: Glycerol-3-phosphate dehydrogenase [NAD(+)], cytoplasmic (GPD1)
2. Decanoyl-CoA + Glycerol 3-phosphate => Coenzyme A + LysoPA(10:0/0:0); catalyst: Glycerol-3-phosphate acyltransferase (GPAM), glycerol-3-phosphate acyltransferase
3. LysoPA(10:0/0:0) + Decanoyl-CoA => Coenzyme A + PA(10:0/10:0); catalyst: 1-Acyl-sn-glycerol-3-phosphate acyltransferase epsilon

## Proteins
Glycerol-3-phosphate dehydrogenase [NAD(+)], cytoplasmic (GPD1, P21695); 1-Acyl-sn-glycerol-3-phosphate acyltransferase epsilon (AGPAT5, Q9NUQ2); Phosphatidate cytidylyltransferase 2 (CDS2, O95674); CDP-diacylglycerol--glycerol-3-phosphate 3-phosphatidyltransferase, mitochondrial (PGS1, Q32NB8); Phosphatidylglycerophosphatase and protein-tyrosine phosphatase 1 (PTPMT1, Q8WUK0); Cardiolipin synthase (CRLS1, Q9UJA2); Glycerol-3-phosphate acyltransferase

## Genes in the diagram
GPAM

## Metabolites
CDP-DG(10:0/10:0); Coenzyme A; Cytidine monophosphate; Cytidine triphosphate; Decanoyl-CoA; Dihydroxyacetone phosphate; Glycerol 3-phosphate; Hydrogen Ion; LysoPA(10:0/0:0); NAD; NADH; PA(10:0/10:0); PG(16:0/16:0); PGP(10:0/10:0); Phosphate; Pyrophosphate; Water

## Description
Cardiolipin (CL) is an important component of the inner mitochondrial membrane where it constitutes about 20% of the total lipid composition. It is essential for the optimal function of numerous enzymes that are involved in mitochondrial energy metabolism (Wikipedia). Cardiolipin biosynthesis occurs mainly in the mitochondria, but there also exists an alternative synthesis route for CDP-diacylglycerol that takes place in the endoplasmic reticulum. This second route may supplement this pathway. All membrane-localized enzymes are coloured dark green in the image. First, dihydroxyacetone phosphate (or glycerone phosphate) from glycolysis is used by the cytosolic enzyme glycerol-3-phosphate dehydrogenase [NAD(+)] to synthesize sn-glycerol 3-phosphate. Second, the mitochondrial outer membrane enzyme glycerol-3-phosphate acyltransferase esterifies an acyl-group to the sn-1 position of sn-glycerol 3-phosphate to form 1-acyl-sn-glycerol 3-phosphate (lysophosphatidic acid or LPA). Third, the enzyme 1-acyl-sn-glycerol-3-phosphate acyltransferase converts LPA into phosphatidic acid (PA or 1,2-diacyl-sn-glycerol 3-phosphate) by esterifying an acyl-group to the sn-2 position of the glycerol backbone. PA is then transferred to the inner mitochondrial membrane to continue cardiolipin synthesis. Fourth, magnesium-dependent phosphatidate cytidylyltransferase catalyzes the conversion of PA into CDP-diacylglycerol. Fifth, CDP-diacylglycerol--glycerol-3-phosphate 3-phosphatidyltransferase synthesizes phosphatidylglycerophosphate (PGP). Sixth, phosphatidylglycerophosphatase and protein-tyrosine phosphatase dephosphorylates PGP to form phosphatidylglycerol (PG). Last, cardiolipin synthase catalyzes the synthesis of cardiolipin by transferring a phosphatidyl group from a second CDP-diacylglycerol to PG. It requires a divalent metal cation cofactor.

## References
PMID 16678169, PMID 21173190, PMID 22409430, PMID 18238778, PMID 16460752, PMID 24549054, PMID 7772607, PMID 14702039, PMID 17974005